Metabolic pathways - Arenibacter antarcticus (part 3 of 6)
KEGG pathway aanr01100
Organism: Arenibacter antarcticus (Prokaryotes > Bacteria > Bacteroidota > Arenibacter)
Derived from the reference map by orthology, which does not show that the pathway is active here.
Only part of this genome's gene assignments is listed here.

Tetrahydrofolate biosynthesis, GTP => THF (module M00126, partly present)
10) From the product of step 8: 6-Hydroxymethyl-7,8-dihydropterin diphosphate <=> Dihydropteroate. 6-Hydroxymethyl-7,8-dihydropterin diphosphate + 4-Aminobenzoate <=> Diphosphate + Dihydropteroate (R03067, EC 2.5.1.15). Catalysed by dihydropteroate synthase: folP.
11) Dihydropteroate <=> Dihydrofolate. ATP + Dihydropteroate + L-Glutamate <=> ADP + Orthophosphate + Dihydrofolate (R02237, EC 6.3.2.12, 6.3.2.17). Catalysed by dihydrofolate synthase / folylpolyglutamate synthase: fpgS (KCTC52924_01935).
12) Dihydrofolate <=> Tetrahydrofolate. Reaction R00936 or R00939.

KDO2-lipid A biosynthesis, Raetz pathway, LpxL-LpxM type (module M00060, partly present)
1) UDP-N-acetyl-alpha-D-glucosamine <=> UDP-3-O-(3-hydroxytetradecanoyl)-N-acetylglucosamine. (3R)-3-Hydroxytetradecanoyl-[acyl-carrier protein] + UDP-N-acetyl-alpha-D-glucosamine <=> Acyl-carrier protein + UDP-3-O-(3-hydroxytetradecanoyl)-N-acetylglucosamine (R04567, EC 2.3.1.129). Catalysed by UDP-N-acetylglucosamine acyltransferase: lpxA (KCTC52924_03158).
2) UDP-3-O-(3-hydroxytetradecanoyl)-N-acetylglucosamine <=> UDP-3-O-(3-hydroxytetradecanoyl)-D-glucosamine. UDP-3-O-(3-hydroxytetradecanoyl)-N-acetylglucosamine + H2O <=> UDP-3-O-(3-hydroxytetradecanoyl)-D-glucosamine + Acetate (R04587, EC 3.5.1.108). Catalysed by UDP-3-O-[3-hydroxymyristoyl] N-acetylglucosamine deacetylase / 3-hydroxyacyl-[acyl-carrier-protein] dehydratase: lpxC.
3) UDP-3-O-(3-hydroxytetradecanoyl)-D-glucosamine <=> UDP-2,3-bis(3-hydroxytetradecanoyl)glucosamine. UDP-3-O-(3-hydroxytetradecanoyl)-D-glucosamine + (3R)-3-Hydroxytetradecanoyl-[acyl-carrier protein] <=> UDP-2,3-bis(3-hydroxytetradecanoyl)glucosamine + Acyl-carrier protein (R04550, EC 2.3.1.191). Catalysed by UDP-3-O-[3-hydroxymyristoyl] glucosamine N-acyltransferase: lpxD_1 (KCTC52924_03156), lpxD_2 (KCTC52924_03160), lpxD_3 (KCTC52924_03305).
4) UDP-2,3-bis(3-hydroxytetradecanoyl)glucosamine <=> Lipid X. UDP-2,3-bis(3-hydroxytetradecanoyl)glucosamine + H2O <=> UMP + Lipid X (R04549, EC 3.6.1.54). Catalysed by UDP-2,3-diacylglucosamine hydrolase: lpxH (KCTC52924_01459).
5) UDP-2,3-bis(3-hydroxytetradecanoyl)glucosamine + Lipid X <=> Lipid A disaccharide. UDP-2,3-bis(3-hydroxytetradecanoyl)glucosamine + Lipid X <=> UDP + Lipid A disaccharide (R04606, EC 2.4.1.182). Catalysed by lipid-A-disaccharide synthase: lpxB (KCTC52924_01792).
6) Lipid A disaccharide <=> 2,3,2'3'-Tetrakis(3-hydroxytetradecanoyl)-D-glucosaminyl-1,6-beta-D-glucosamine 1,4'-bisphosphate. ATP + Lipid A disaccharide <=> ADP + 2,3,2'3'-Tetrakis(3-hydroxytetradecanoyl)-D-glucosaminyl-1,6-beta-D-glucosamine 1,4'-bisphosphate (R04657, EC 2.7.1.130). Catalysed by tetraacyldisaccharide 4'-kinase: lpxK (KCTC52924_02238).
7) 2,3,2'3'-Tetrakis(3-hydroxytetradecanoyl)-D-glucosaminyl-1,6-beta-D-glucosamine 1,4'-bisphosphate <=> 3-Deoxy-D-manno-octulosonyl-lipid IV(A). 2,3,2'3'-Tetrakis(3-hydroxytetradecanoyl)-D-glucosaminyl-1,6-beta-D-glucosamine 1,4'-bisphosphate + CMP-3-deoxy-D-manno-octulosonate <=> 3-Deoxy-D-manno-octulosonyl-lipid IV(A) + CMP (R04658, EC 2.4.99.12). Catalysed by 3-deoxy-D-manno-octulosonic-acid transferase: waaA (KCTC52924_00692).
8) 3-Deoxy-D-manno-octulosonyl-lipid IV(A) <=> KDO2-lipid IVA. 3-Deoxy-D-manno-octulosonyl-lipid IV(A) + CMP-3-deoxy-D-manno-octulosonate <=> KDO2-lipid IVA + CMP (R05074, EC 2.4.99.13). Catalysed by 3-deoxy-D-manno-octulosonic-acid transferase: waaA.
9) KDO2-lipid IVA <=> Lauroyl-KDO2-lipid IV(A). Dodecanoyl-[acyl-carrier protein] + KDO2-lipid IVA <=> Lauroyl-KDO2-lipid IV(A) + Acyl-carrier protein (R05146, EC 2.3.1.241). Catalysed by Kdo2-lipid IVA lauroyltransferase/acyltransferase: lpxP (KCTC52924_03727).
10) Lauroyl-KDO2-lipid IV(A) <=> KDO2-lipid A. Reaction R05075.

Lysine biosynthesis, succinyl-DAP pathway, aspartate => lysine (module M00016, partly present)
1) L-Aspartate <=> 4-Phospho-L-aspartate. Reaction R00480 (lysC, metXA_1, thrA), as in step 1 of module M00527.
2) 4-Phospho-L-aspartate <=> L-Aspartate 4-semialdehyde. Reaction R02291 (asd), as in step 2 of module M00527.
3) L-Aspartate 4-semialdehyde <=> (2S,4S)-4-Hydroxy-2,3,4,5-tetrahydrodipicolinate. Reaction R10147 (yagE, dapA_1, dapA_2, dapA_3), as in step 3 of module M00527.
4) (2S,4S)-4-Hydroxy-2,3,4,5-tetrahydrodipicolinate <=> 2,3,4,5-Tetrahydrodipicolinate. Reaction R04198 (dapB), as in step 4 of module M00527. Alternatively: Reaction R04199 (dapB), as in step 4 of module M00527.
5) 2,3,4,5-Tetrahydrodipicolinate <=> N-Succinyl-2-L-amino-6-oxoheptanedioate. Succinyl-CoA + 2,3,4,5-Tetrahydrodipicolinate + H2O <=> CoA + N-Succinyl-2-L-amino-6-oxoheptanedioate (R04365, EC 2.3.1.117). Catalysed by 2,3,4,5-tetrahydropyridine-2,6-dicarboxylate N-succinyltransferase: dapD (KCTC52924_02467).
6) N-Succinyl-2-L-amino-6-oxoheptanedioate <=> N-Succinyl-LL-2,6-diaminoheptanedioate. N-Succinyl-LL-2,6-diaminoheptanedioate + 2-Oxoglutarate <=> N-Succinyl-2-L-amino-6-oxoheptanedioate + L-Glutamate (R04475, EC 2.6.1.17). Catalysed by acetylornithine/N-succinyldiaminopimelate aminotransferase: argD_1 (KCTC52924_00262), lysJ (KCTC52924_01760).
7) N-Succinyl-LL-2,6-diaminoheptanedioate <=> LL-2,6-Diaminoheptanedioate. Reaction R02734.
8) LL-2,6-Diaminoheptanedioate <=> meso-2,6-Diaminoheptanedioate. Reaction R02735 (dapF), as in step 6 of module M00527.
9) meso-2,6-Diaminoheptanedioate <=> L-Lysine. Reaction R00451 (lysA), as in step 7 of module M00527.

Methionine biosynthesis, aspartate => homoserine => methionine (module M00017, partly present)
1) L-Aspartate <=> 4-Phospho-L-aspartate. Reaction R00480 (lysC, metXA_1, thrA), as in step 1 of module M00527.
2) 4-Phospho-L-aspartate <=> L-Aspartate 4-semialdehyde. Reaction R02291 (asd), as in step 2 of module M00527.
3) L-Aspartate 4-semialdehyde <=> L-Homoserine. Reaction R01773 (metXA_1, thrA), as in step 3 of module M00018. Alternatively: Reaction R01775 (metXA_1, thrA), as in step 3 of module M00018.
4) L-Homoserine <=> O-Succinyl-L-homoserine. Reaction R01777.
5) O-Succinyl-L-homoserine <=> L-Cystathionine. Reaction R03260.
6) From the product of step 3: L-Homoserine <=> O-Phospho-L-homoserine. Reaction R01771 (thrB_2), as in step 4 of module M00018.
7) O-Phospho-L-homoserine <=> L-Cystathionine. Reaction R13363.
8) L-Cystathionine <=> L-Homocysteine. L-Cystathionine + H2O <=> L-Homocysteine + Ammonia + Pyruvate (R01286, EC 4.4.1.13). Catalysed by cysteine-S-conjugate beta-lyase: metC (KCTC52924_01552), metB (KCTC52924_03861).
9) L-Homocysteine <=> L-Methionine. 5-Methyltetrahydrofolate + L-Homocysteine <=> Tetrahydrofolate + L-Methionine (R00946, EC 2.1.1.13). Catalysed by 5-methyltetrahydrofolate--homocysteine methyltransferase: metH_1 (KCTC52924_00480), metH_2 (KCTC52924_00482).

NAD biosynthesis, tryptophan => quinolinate => NAD (module M00912, partly present)
1) L-Tryptophan <=> L-Formylkynurenine. L-Tryptophan + Oxygen <=> L-Formylkynurenine (R00678, EC 1.13.11.11). Catalysed by tryptophan 2,3-dioxygenase: tdo2_1 (KCTC52924_01568), tdo2_2 (KCTC52924_02849).
2) L-Formylkynurenine <=> L-Kynurenine. Reaction R01959.
3) L-Kynurenine <=> 3-Hydroxy-L-kynurenine. L-Kynurenine + Oxygen + NADPH + H+ <=> 3-Hydroxy-L-kynurenine + NADP+ + H2O (R01960, EC 1.14.13.9). Catalysed by kynurenine 3-monooxygenase: kmo_1 (KCTC52924_02235).
4) 3-Hydroxy-L-kynurenine <=> 3-Hydroxyanthranilate. 3-Hydroxy-L-kynurenine + H2O <=> 3-Hydroxyanthranilate + L-Alanine (R02668, EC 3.7.1.3). Catalysed by kynureninase: kynU (KCTC52924_02231).
5) 3-Hydroxyanthranilate <=> 2-Amino-3-carboxymuconate semialdehyde. 3-Hydroxyanthranilate + Oxygen <=> 2-Amino-3-carboxymuconate semialdehyde (R02665, EC 1.13.11.6). Catalysed by 3-hydroxyanthranilate 3,4-dioxygenase: nbaC (KCTC52924_01529).
6) 2-Amino-3-carboxymuconate semialdehyde <=> Quinolinate. Quinolinate + H2O <=> 2-Amino-3-carboxymuconate semialdehyde (R04293). Non-enzymatic.
7) Quinolinate <=> Nicotinate D-ribonucleotide. Reaction R03348 (nadC), as in step 3 of module M00115.
8) Nicotinate D-ribonucleotide <=> Deamino-NAD+. Reaction R03005 (nadD), as in step 4 of module M00115.
9) Deamino-NAD+ <=> NAD+. Reaction R00189 (nadE_1, nadE_2), as in step 5 of module M00115.

Riboflavin biosynthesis, plants and bacteria, GTP => riboflavin/FMN/FAD (module M00125, partly present)
1) GTP <=> 2,5-Diamino-6-(5-phospho-D-ribosylamino)pyrimidin-4(3H)-one. GTP + 4 H2O <=> Formate + 2,5-Diamino-6-(5-phospho-D-ribosylamino)pyrimidin-4(3H)-one + 2 Orthophosphate (R00425, EC 3.5.4.25). Catalysed by 3,4-dihydroxy 2-butanone 4-phosphate synthase / GTP cyclohydrolase II: ribBA (KCTC52924_03400).
2) 2,5-Diamino-6-(5-phospho-D-ribosylamino)pyrimidin-4(3H)-one <=> 5-Amino-6-(5'-phosphoribosylamino)uracil. 2,5-Diamino-6-(5-phospho-D-ribosylamino)pyrimidin-4(3H)-one + H2O <=> 5-Amino-6-(5'-phosphoribosylamino)uracil + Ammonia (R03459, EC 3.5.4.26). Catalysed by diaminohydroxyphosphoribosylaminopyrimidine deaminase / 5-amino-6-(5-phosphoribosylamino)uracil reductase: ribD_2 (KCTC52924_03966).
3) 5-Amino-6-(5'-phosphoribosylamino)uracil <=> 5-Amino-6-(5'-phospho-D-ribitylamino)uracil. 5-Amino-6-(5'-phospho-D-ribitylamino)uracil + NADP+ <=> 5-Amino-6-(5'-phosphoribosylamino)uracil + NADPH + H+ (R03458, EC 1.1.1.193). Catalysed by diaminohydroxyphosphoribosylaminopyrimidine deaminase / 5-amino-6-(5-phosphoribosylamino)uracil reductase: ribD_2.
4) 5-Amino-6-(5'-phospho-D-ribitylamino)uracil <=> 5-Amino-6-(1-D-ribitylamino)uracil. Reaction R07280.
5) New starting compound: D-Ribulose 5-phosphate <=> L-3,4-Dihydroxybutan-2-one 4-phosphate. D-Ribulose 5-phosphate <=> L-3,4-Dihydroxybutan-2-one 4-phosphate + Formate (R07281, EC 4.1.99.12). Catalysed by 3,4-dihydroxy 2-butanone 4-phosphate synthase / GTP cyclohydrolase II: ribBA.
6) 5-Amino-6-(1-D-ribitylamino)uracil + L-3,4-Dihydroxybutan-2-one 4-phosphate <=> 6,7-Dimethyl-8-(D-ribityl)lumazine. 5-Amino-6-(1-D-ribitylamino)uracil + L-3,4-Dihydroxybutan-2-one 4-phosphate <=> 6,7-Dimethyl-8-(D-ribityl)lumazine + 2 H2O + Orthophosphate (R04457, EC 2.5.1.78). Catalysed by 6,7-dimethyl-8-ribityllumazine synthase: ribH (KCTC52924_00242).
7) 6,7-Dimethyl-8-(D-ribityl)lumazine <=> Riboflavin. 2 6,7-Dimethyl-8-(D-ribityl)lumazine <=> Riboflavin + 5-Amino-6-(1-D-ribitylamino)uracil (R00066, EC 2.5.1.9). Catalysed by riboflavin synthase: ribE (KCTC52924_01437).
8) Riboflavin <=> FMN. Reaction R00549.
9) FMN <=> FAD. Reaction R00161.

Formaldehyde assimilation, serine pathway (module M00346, partly present)
1) Glycine <=> L-Serine. 5,10-Methylenetetrahydrofolate + Glycine + H2O <=> Tetrahydrofolate + L-Serine (R00945, EC 2.1.2.1). Catalysed by glycine hydroxymethyltransferase: glyA (KCTC52924_03921).
2) L-Serine <=> Hydroxypyruvate. Reaction R00588.
3) Hydroxypyruvate <=> D-Glycerate. D-Glycerate + NAD+ <=> Hydroxypyruvate + NADH + H+ (R01388, EC 1.1.1.29). Catalysed by glycerate dehydrogenase: hpr (KCTC52924_02824).
4) D-Glycerate <=> 2-Phospho-D-glycerate. D-Glycerate + ATP <=> 2-Phospho-D-glycerate + ADP (R08572, EC 2.7.1.165). Catalysed by glycerate 2-kinase: garK (KCTC52924_01863).
5) 2-Phospho-D-glycerate <=> Phosphoenolpyruvate. Reaction R00658 (eno), as in step 9 of module M00001.
6) Phosphoenolpyruvate <=> Oxaloacetate. Orthophosphate + Oxaloacetate <=> H2O + Phosphoenolpyruvate + CO2 (R00345, EC 4.1.1.31). Catalysed by phosphoenolpyruvate carboxylase: ppc (KCTC52924_00807).
7) Oxaloacetate <=> (S)-Malate. Reaction R00342 (mdh), as in step 7 of module M00011.
8) (S)-Malate <=> L-Malyl-CoA. Reaction R01256.
9) L-Malyl-CoA <=> Glyoxylate. Reaction R00473.
10) Glyoxylate <=> Glycine. Reaction R00588.

De novo pyrimidine biosynthesis, glutamine (+ PRPP) => UMP (module M00051, partly present)
1) L-Glutamine <=> Carbamoyl phosphate. 2 ATP + L-Glutamine + HCO3- + H2O <=> 2 ADP + Orthophosphate + L-Glutamate + Carbamoyl phosphate (R00575, EC 6.3.5.5). Catalysed by carbamoyl-phosphate synthase large subunit: carB (KCTC52924_03802); carbamoyl-phosphate synthase small subunit: carA (KCTC52924_02110).
2) Carbamoyl phosphate <=> N-Carbamoyl-L-aspartate. Carbamoyl phosphate + L-Aspartate <=> Orthophosphate + N-Carbamoyl-L-aspartate (R01397, EC 2.1.3.2). Catalysed by aspartate carbamoyltransferase catalytic subunit: pyrB (KCTC52924_02571).
3) N-Carbamoyl-L-aspartate <=> (S)-Dihydroorotate. (S)-Dihydroorotate + H2O <=> N-Carbamoyl-L-aspartate (R01993, EC 3.5.2.3). Catalysed by dihydroorotase: pyrC_2 (KCTC52924_01691), pyrC_3 (KCTC52924_03112).
4) (S)-Dihydroorotate <=> Orotate. (S)-Dihydroorotate + Quinone <=> Orotate + Hydroquinone (R01868, EC 1.3.5.2). Catalysed by dihydroorotate dehydrogenase: pyrD (KCTC52924_02439).
5) Orotate + 5-Phospho-alpha-D-ribose 1-diphosphate <=> Orotidine 5'-phosphate. Orotidine 5'-phosphate + Diphosphate <=> Orotate + 5-Phospho-alpha-D-ribose 1-diphosphate (R01870, EC 2.4.2.10). Catalysed by orotate phosphoribosyltransferase: pyrE (KCTC52924_02264).
6) Orotidine 5'-phosphate <=> UMP. Orotidine 5'-phosphate <=> UMP + CO2 (R00965, EC 4.1.1.23). Catalysed by orotidine-5'-phosphate decarboxylase: pyrF (KCTC52924_02383).

Menaquinone biosynthesis, chorismate (+ polyprenyl-PP) => menaquinol (module M00116, partly present)
1) Chorismate <=> Isochorismate. Reaction R01717.
2) Isochorismate <=> 2-Succinyl-5-enolpyruvyl-6-hydroxy-3-cyclohexene-1-carboxylate. Isochorismate + 2-Oxoglutarate <=> 2-Succinyl-5-enolpyruvyl-6-hydroxy-3-cyclohexene-1-carboxylate + CO2 (R08165, EC 2.2.1.9). Catalysed by 2-succinyl-5-enolpyruvyl-6-hydroxy-3-cyclohexene-1-carboxylate synthase: menD (KCTC52924_03761).
3) 2-Succinyl-5-enolpyruvyl-6-hydroxy-3-cyclohexene-1-carboxylate <=> (1R,6R)-6-Hydroxy-2-succinylcyclohexa-2,4-diene-1-carboxylate. Reaction R08166.
4) (1R,6R)-6-Hydroxy-2-succinylcyclohexa-2,4-diene-1-carboxylate <=> 2-Succinylbenzoate. 2-Succinylbenzoate + H2O <=> (1R,6R)-6-Hydroxy-2-succinylcyclohexa-2,4-diene-1-carboxylate (R04031, EC 4.2.1.113). Catalysed by o-succinylbenzoate synthase: menC (KCTC52924_03830).
5) 2-Succinylbenzoate <=> 2-Succinylbenzoyl-CoA. ATP + 2-Succinylbenzoate + CoA <=> AMP + Diphosphate + 2-Succinylbenzoyl-CoA (R04030, EC 6.2.1.26). Catalysed by o-succinylbenzoate---CoA ligase: menE (KCTC52924_03828).
6) 2-Succinylbenzoyl-CoA <=> 1,4-Dihydroxy-2-naphthoyl-CoA. 2-Succinylbenzoyl-CoA <=> 1,4-Dihydroxy-2-naphthoyl-CoA + H2O (R07263, EC 4.1.3.36). Catalysed by naphthoate synthase: menB_2 (KCTC52924_03194).
7) 1,4-Dihydroxy-2-naphthoyl-CoA <=> 1,4-Dihydroxy-2-naphthoate. Reaction R07262.
8) 1,4-Dihydroxy-2-naphthoate + all-trans-Polyprenyl diphosphate <=> Demethylmenaquinol. all-trans-Polyprenyl diphosphate + 1,4-Dihydroxy-2-naphthoate <=> Demethylmenaquinol + Diphosphate + CO2 (R10757, EC 2.5.1.74). Catalysed by 1,4-dihydroxy-2-naphthoate polyprenyltransferase: menA_2 (KCTC52924_03757).
9) Demethylmenaquinol <=> Menaquinol. Demethylmenaquinol + S-Adenosyl-L-methionine <=> Menaquinol + S-Adenosyl-L-homocysteine (R09736, EC 2.1.1.163). Catalysed by demethylmenaquinone methyltransferase / 2-methoxy-6-polyprenyl-1,4-benzoquinol methylase: menG (KCTC52924_02192).

Pimeloyl-ACP biosynthesis, BioC-BioH pathway, malonyl-ACP => pimeloyl-ACP (module M00572, partly present)
1) Malonyl-[acyl-carrier protein] <=> Malonyl-[acp] methyl ester. Reaction R09543.
2) Malonyl-[acp] methyl ester <=> 3-Ketoglutaryl-[acp] methyl ester. Malonyl-[acp] methyl ester + Malonyl-[acyl-carrier protein] <=> 3-Ketoglutaryl-[acp] methyl ester + CO2 + Acyl-carrier protein (R10115, EC 2.3.1.179, 2.3.1.41). Catalysed by 3-oxoacyl-[acyl-carrier-protein] synthase I: fabB_1, fabF_1, fabF_2, fabB_2; 3-oxoacyl-[acyl-carrier-protein] synthase II: fabF_4, fabF_5.
3) 3-Ketoglutaryl-[acp] methyl ester <=> 3-Hydroxyglutaryl-[acp] methyl ester. 3-Ketoglutaryl-[acp] methyl ester + NADPH + H+ <=> 3-Hydroxyglutaryl-[acp] methyl ester + NADP+ (R10116, EC 1.1.1.100). Catalysed by 3-oxoacyl-[acyl-carrier protein] reductase: baiA_1, fabG_1, fabG_2, fabG_3.
4) 3-Hydroxyglutaryl-[acp] methyl ester <=> Enoylglutaryl-[acp] methyl ester. Reaction R10117.
5) Enoylglutaryl-[acp] methyl ester <=> Glutaryl-[acp] methyl ester. Enoylglutaryl-[acp] methyl ester + NADPH + H+ <=> Glutaryl-[acp] methyl ester + NADP+ (R10118, EC 1.3.1.10). Catalysed by enoyl-[acyl-carrier protein] reductase I: fabI.
6) Glutaryl-[acp] methyl ester <=> 3-Ketopimeloyl-[acp] methyl ester. Glutaryl-[acp] methyl ester + Malonyl-[acyl-carrier protein] <=> 3-Ketopimeloyl-[acp] methyl ester + CO2 + Acyl-carrier protein (R10119, EC 2.3.1.179, 2.3.1.41). Catalysed by 3-oxoacyl-[acyl-carrier-protein] synthase I: fabB_1, fabF_1, fabF_2, fabB_2; 3-oxoacyl-[acyl-carrier-protein] synthase II: fabF_4, fabF_5.
7) 3-Ketopimeloyl-[acp] methyl ester <=> 3-Hydroxypimeloyl-[acp] methyl ester. 3-Ketopimeloyl-[acp] methyl ester + NADPH + H+ <=> 3-Hydroxypimeloyl-[acp] methyl ester + NADP+ (R10120, EC 1.1.1.100). Catalysed by 3-oxoacyl-[acyl-carrier protein] reductase: baiA_1, fabG_1, fabG_2, fabG_3.
8) 3-Hydroxypimeloyl-[acp] methyl ester <=> Enoylpimeloyl-[acp] methyl ester. Reaction R10121.
9) Enoylpimeloyl-[acp] methyl ester <=> Pimeloyl-[acyl-carrier protein] methyl ester. Enoylpimeloyl-[acp] methyl ester + NADPH + H+ <=> Pimeloyl-[acyl-carrier protein] methyl ester + NADP+ (R10122, EC 1.3.1.10). Catalysed by enoyl-[acyl-carrier protein] reductase I: fabI.
10) Pimeloyl-[acyl-carrier protein] methyl ester <=> Pimeloyl-[acyl-carrier protein]. Reaction R09725.

Siroheme biosynthesis, glutamyl-tRNA => siroheme (module M00846, partly present)
1) L-Glutamyl-tRNA(Glu) <=> (S)-4-Amino-5-oxopentanoate. Reaction R04109 (hemA), as in step 2 of module M00121.
2) (S)-4-Amino-5-oxopentanoate <=> 5-Aminolevulinate. Reaction R02272 (hemL), as in step 3 of module M00121.
3) 5-Aminolevulinate <=> Porphobilinogen. Reaction R00036 (hemB), as in step 4 of module M00121.
4) Porphobilinogen <=> Hydroxymethylbilane. Reaction R00084 (hemC), as in step 5 of module M00121.
5) Hydroxymethylbilane <=> Uroporphyrinogen III. Reaction R03165.
6) Uroporphyrinogen III <=> Precorrin 2. 2 S-Adenosyl-L-methionine + Uroporphyrinogen III <=> 2 S-Adenosyl-L-homocysteine + Precorrin 2 (R03194, EC 2.1.1.107). Catalysed by uroporphyrin-III C-methyltransferase: nasF (KCTC52924_00484).
7) Precorrin 2 <=> Sirohydrochlorin. Precorrin 2 + NAD+ <=> Sirohydrochlorin + NADH + H+ (R03947, EC 1.3.1.76). Catalysed by precorrin-2 dehydrogenase: cysG (KCTC52924_00788).
8) Sirohydrochlorin <=> Siroheme. Reaction R02864.

Arginine biosynthesis, glutamate => acetylcitrulline => arginine (module M00845, partly present)
1) L-Glutamate <=> N-Acetyl-L-glutamate. Reaction R00259.
2) N-Acetyl-L-glutamate <=> N-Acetyl-L-glutamate 5-phosphate. ATP + N-Acetyl-L-glutamate <=> ADP + N-Acetyl-L-glutamate 5-phosphate (R02649, EC 2.7.2.8). Catalysed by acetylglutamate kinase: argB (KCTC52924_01757).
3) N-Acetyl-L-glutamate 5-phosphate <=> N-Acetyl-L-glutamate 5-semialdehyde. N-Acetyl-L-glutamate 5-semialdehyde + Orthophosphate + NADP+ <=> N-Acetyl-L-glutamate 5-phosphate + NADPH + H+ (R03443, EC 1.2.1.38). Catalysed by N-acetyl-gamma-glutamyl-phosphate reductase: argC_2 (KCTC52924_01762).
4) N-Acetyl-L-glutamate 5-semialdehyde <=> N-Acetylornithine. N-Acetylornithine + 2-Oxoglutarate <=> N-Acetyl-L-glutamate 5-semialdehyde + L-Glutamate (R02283, EC 2.6.1.11). Catalysed by acetylornithine/N-succinyldiaminopimelate aminotransferase: argD_1, lysJ.
5) N-Acetylornithine + Carbamoyl phosphate <=> N-Acetyl-L-citrulline. Reaction R07245.
6) N-Acetyl-L-citrulline <=> L-Citrulline. N-Acetyl-L-citrulline + H2O <=> Acetate + L-Citrulline (R09107, EC 3.5.1.16). Catalysed by acetylornithine deacetylase: argE (KCTC52924_01756).
7) L-Citrulline + L-Aspartate <=> N-(L-Arginino)succinate. ATP + L-Citrulline + L-Aspartate <=> AMP + Diphosphate + N-(L-Arginino)succinate (R01954, EC 6.3.4.5). Catalysed by argininosuccinate synthase: argG (KCTC52924_01763).
8) N-(L-Arginino)succinate <=> L-Arginine + Fumarate. N-(L-Arginino)succinate <=> Fumarate + L-Arginine (R01086, EC 4.3.2.1). Catalysed by argininosuccinate lyase: argH (KCTC52924_01755).

Shikimate pathway, phosphoenolpyruvate + erythrose-4P => chorismate (module M00022, partly present)
1) Phosphoenolpyruvate + D-Erythrose 4-phosphate <=> 2-Dehydro-3-deoxy-D-arabino-heptonate 7-phosphate. Reaction R01826.
2) 2-Dehydro-3-deoxy-D-arabino-heptonate 7-phosphate <=> 3-Dehydroquinate. 2-Dehydro-3-deoxy-D-arabino-heptonate 7-phosphate <=> 3-Dehydroquinate + Orthophosphate (R03083, EC 4.2.3.4). Catalysed by 3-dehydroquinate synthase: gacC (KCTC52924_02585), aroB (KCTC52924_03146).
3) 3-Dehydroquinate <=> 3-Dehydroshikimate. 3-Dehydroquinate <=> 3-Dehydroshikimate + H2O (R03084, EC 4.2.1.10). Catalysed by 3-dehydroquinate dehydratase II: yqhS (KCTC52924_02553).
4) 3-Dehydroshikimate <=> Shikimate. Reaction R02413.
5) Shikimate <=> Shikimate 3-phosphate. ATP + Shikimate <=> ADP + Shikimate 3-phosphate (R02412, EC 2.7.1.71). Catalysed by shikimate kinase: aroK (KCTC52924_00316).
6) Shikimate 3-phosphate <=> 5-O-(1-Carboxyvinyl)-3-phosphoshikimate. Phosphoenolpyruvate + Shikimate 3-phosphate <=> Orthophosphate + 5-O-(1-Carboxyvinyl)-3-phosphoshikimate (R03460, EC 2.5.1.19). Catalysed by 3-phosphoshikimate 1-carboxyvinyltransferase: aroA (KCTC52924_00457).
7) 5-O-(1-Carboxyvinyl)-3-phosphoshikimate <=> Chorismate. 5-O-(1-Carboxyvinyl)-3-phosphoshikimate <=> Chorismate + Orthophosphate (R01714, EC 4.2.3.5). Catalysed by chorismate synthase: aroC (KCTC52924_03722).

Deoxyribonucleotide biosynthesis, ADP/GDP/CDP/UDP => dATP/dGTP/dCTP/dUTP (module M00053, partly present)
1) ADP <=> dADP. Reaction R02017.
2) dADP <=> dATP. ATP + dADP <=> ADP + dATP (R01137, EC 2.7.4.6). Catalysed by nucleoside-diphosphate kinase: ndk.
3) New starting compound: GDP <=> dGDP. Reaction R02019.
4) dGDP <=> dGTP. ATP + dGDP <=> ADP + dGTP (R01857, EC 2.7.4.6). Catalysed by nucleoside-diphosphate kinase: ndk.
5) New starting compound: CDP <=> dCDP. Reaction R02024.
6) dCDP <=> dCTP. ATP + dCDP <=> ADP + dCTP (R02326, EC 2.7.4.6). Catalysed by nucleoside-diphosphate kinase: ndk.
7) New starting compound: UDP <=> dUDP. Reaction R02018.
8) dUDP <=> dUTP. ATP + dUDP <=> ADP + dUTP (R02331, EC 2.7.4.6). Catalysed by nucleoside-diphosphate kinase: ndk.

Pantothenate biosynthesis, valine/L-aspartate => pantothenate (module M00119, partly present)
1) L-Valine <=> 3-Methyl-2-oxobutanoic acid. Reaction R01214 (ilvK, pabC), as in step 5 of module M00019.
2) 3-Methyl-2-oxobutanoic acid <=> 2-Dehydropantoate. 5,10-Methylenetetrahydrofolate + 3-Methyl-2-oxobutanoic acid + H2O <=> Tetrahydrofolate + 2-Dehydropantoate (R01226, EC 2.1.2.11). Catalysed by 3-methyl-2-oxobutanoate hydroxymethyltransferase: panB (KCTC52924_03899).
3) 2-Dehydropantoate <=> (R)-Pantoate. Reaction R02472.
4) New starting compound: L-Aspartate <=> beta-Alanine. L-Aspartate <=> beta-Alanine + CO2 (R00489, EC 4.1.1.11). Catalysed by aspartate 1-decarboxylase: panD (KCTC52924_01592).
5) (R)-Pantoate + beta-Alanine <=> Pantothenate. ATP + (R)-Pantoate + beta-Alanine <=> AMP + Diphosphate + Pantothenate (R02473, EC 6.3.2.1). Catalysed by pantoate--beta-alanine ligase: panC (KCTC52924_01593).

Biotin biosynthesis, pimeloyl-ACP/CoA => biotin (module M00123, partly present)
1) Pimeloyl-[acyl-carrier protein] <=> 8-Amino-7-oxononanoate. Pimeloyl-[acyl-carrier protein] + L-Alanine <=> 8-Amino-7-oxononanoate + Acyl-carrier protein + CO2 (R10124, EC 2.3.1.47). Catalysed by 8-amino-7-oxononanoate synthase: bioF_1 (KCTC52924_00109).
2) New starting compound: Pimeloyl-CoA <=> 8-Amino-7-oxononanoate. Pimeloyl-CoA + L-Alanine <=> 8-Amino-7-oxononanoate + CoA + CO2 (R03210, EC 2.3.1.47). Catalysed by 8-amino-7-oxononanoate synthase: bioF_1.
3) 8-Amino-7-oxononanoate <=> 7,8-Diaminononanoate. Reaction R03231.
4) 7,8-Diaminononanoate <=> Dethiobiotin. ATP + 7,8-Diaminononanoate + CO2 <=> ADP + Orthophosphate + Dethiobiotin (R03182, EC 6.3.3.3). Catalysed by dethiobiotin synthetase: bioD1 (KCTC52924_01621).
5) Dethiobiotin <=> Biotin. Dethiobiotin + Sulfur donor + 2 S-Adenosyl-L-methionine + 2 e- + 2 H+ <=> Biotin + 2 L-Methionine + 2 5'-Deoxyadenosine (R01078, EC 2.8.1.6). Catalysed by biotin synthase: bioB (KCTC52924_01622).

Fatty acid biosynthesis, initiation (module M00082, partly present)
1) Acetyl-CoA <=> Malonyl-CoA. ATP + Acetyl-CoA + HCO3- <=> ADP + Orthophosphate + Malonyl-CoA (R00742, EC 6.4.1.2). Catalysed by acetyl-CoA carboxylase, biotin carboxylase subunit: accC (KCTC52924_01443), accA1 (KCTC52924_02830); acetyl-CoA carboxylase carboxyl transferase subunit beta: accD (KCTC52924_02187); acetyl-CoA carboxylase biotin carboxyl carrier protein: accB (KCTC52924_01442).
2) Malonyl-CoA <=> Malonyl-[acyl-carrier protein]. Malonyl-CoA + Acyl-carrier protein <=> CoA + Malonyl-[acyl-carrier protein] (R01626, EC 2.3.1.39). Catalysed by [acyl-carrier-protein] S-malonyltransferase: fabD (KCTC52924_00608).
3) From the substrate of step 1: Acetyl-CoA <=> Acetyl-[acyl-carrier protein]. Reaction R01624.
4) Acetyl-[acyl-carrier protein] + Malonyl-[acyl-carrier protein] <=> Acetoacetyl-[acp]. Reaction R04355 (fabB_1, fabF_1, fabF_2, fabB_2, fabF_4, fabF_5), as in step 1 of module M00083.
  Alternative to steps 3-4: Acetyl-CoA + Malonyl-[acyl-carrier protein] <=> Acetoacetyl-[acp]. Acetyl-CoA + Malonyl-[acyl-carrier protein] <=> Acetoacetyl-[acp] + CoA + CO2 (R10707, EC 2.3.1.180). Catalysed by 3-oxoacyl-[acyl-carrier-protein] synthase III: fabH_1 (KCTC52924_00196), fabH_2 (KCTC52924_01441), fabH_3 (KCTC52924_02045), fabH_4 (KCTC52924_02347).

Pyrimidine deoxyribonucleotide biosynthesis, UDP => dTTP (module M00938, partly present)
1) UDP <=> dUDP. Reaction R02018.
2) dUDP <=> dUTP. Reaction R02331 (ndk), as in step 8 of module M00053.
3) dUTP <=> dUMP. dUTP + H2O <=> dUMP + Diphosphate (R02100, EC 3.6.1.23). Catalysed by dUTP diphosphatase: dut (KCTC52924_01243).
4) dUMP <=> dTMP. dUMP + 5,10-Methylenetetrahydrofolate <=> Dihydrofolate + dTMP (R02101, EC 2.1.1.45). Catalysed by thymidylate synthase: thyA2 (KCTC52924_00510).
5) dTMP <=> dTDP. Reaction R02094.
6) dTDP <=> dTTP. ATP + dTDP <=> ADP + dTTP (R02093, EC 2.7.4.6). Catalysed by nucleoside-diphosphate kinase: ndk.

UDP-MurNAc biosynthesis, Fru-6P => UDP-MurNAc (module M00995, partly present)
1) D-Fructose 6-phosphate <=> D-Glucosamine 6-phosphate. L-Glutamine + D-Fructose 6-phosphate <=> L-Glutamate + D-Glucosamine 6-phosphate (R00768, EC 2.6.1.16). Catalysed by glutamine---fructose-6-phosphate transaminase (isomerizing): glmS (KCTC52924_01596).
2) D-Glucosamine 6-phosphate <=> alpha-D-Glucosamine 1-phosphate. Reaction R02060.
3) alpha-D-Glucosamine 1-phosphate <=> N-Acetyl-alpha-D-glucosamine 1-phosphate. Reaction R05332.
4) N-Acetyl-alpha-D-glucosamine 1-phosphate <=> UDP-N-acetyl-alpha-D-glucosamine. Reaction R00416.
5) UDP-N-acetyl-alpha-D-glucosamine <=> UDP-N-acetyl-3-(1-carboxyvinyl)-D-glucosamine. Phosphoenolpyruvate + UDP-N-acetyl-alpha-D-glucosamine <=> UDP-N-acetyl-3-(1-carboxyvinyl)-D-glucosamine + Orthophosphate (R00660, EC 2.5.1.7). Catalysed by UDP-N-acetylglucosamine 1-carboxyvinyltransferase: murA (KCTC52924_03494).
6) UDP-N-acetyl-3-(1-carboxyvinyl)-D-glucosamine <=> UDP-N-acetylmuramate. UDP-N-acetylmuramate + NAD+ <=> UDP-N-acetyl-3-(1-carboxyvinyl)-D-glucosamine + NADH + H+ (R03191, EC 1.3.1.98). Catalysed by UDP-N-acetylmuramate dehydrogenase: murB (KCTC52924_02245). Alternatively: UDP-N-acetylmuramate + NADP+ <=> UDP-N-acetyl-3-(1-carboxyvinyl)-D-glucosamine + NADPH + H+ (R03192, EC 1.3.1.98). Catalysed by UDP-N-acetylmuramate dehydrogenase: murB.

Phenylalanine biosynthesis, chorismate => phenylpyruvate => phenylalanine (module M00024, partly present)
1) Chorismate <=> Prephenate (R01715, EC 5.4.99.5). Catalysed by chorismate mutase: kdsA_2 (KCTC52924_00463).
2) Prephenate <=> Phenylpyruvate. Prephenate <=> Phenylpyruvate + H2O + CO2 (R01373, EC 4.2.1.51). Catalysed by prephenate dehydratase: pheA (KCTC52924_00466).
3) Phenylpyruvate <=> L-Phenylalanine. L-Phenylalanine + 2-Oxoglutarate <=> Phenylpyruvate + L-Glutamate (R00694, EC 2.6.1.1, 2.6.1.9). Catalysed by aspartate aminotransferase: KCTC52924_02195, aspC (KCTC52924_02246); histidinol-phosphate aminotransferase: hisC.

Tyrosine biosynthesis, chorismate => HPP => tyrosine (module M00025, partly present)
1) Chorismate <=> Prephenate. Reaction R01715 (kdsA_2), as in step 1 of module M00024.
2) Prephenate <=> 3-(4-Hydroxyphenyl)pyruvate. Prephenate + NAD+ <=> 3-(4-Hydroxyphenyl)pyruvate + CO2 + NADH + H+ (R01728, EC 1.3.1.12). Catalysed by prephenate dehydrogenase: tyrC (KCTC52924_00464).
3) 3-(4-Hydroxyphenyl)pyruvate <=> L-Tyrosine. L-Tyrosine + 2-Oxoglutarate <=> 3-(4-Hydroxyphenyl)pyruvate + L-Glutamate (R00734, EC 2.6.1.1, 2.6.1.9). Catalysed by aspartate aminotransferase: KCTC52924_02195, aspC; histidinol-phosphate aminotransferase: hisC.

Methionine degradation (module M00035, partly present)
1) L-Methionine <=> S-Adenosyl-L-methionine. Orthophosphate + Diphosphate + S-Adenosyl-L-methionine <=> ATP + L-Methionine + H2O (R00177, EC 2.5.1.6). Catalysed by S-adenosylmethionine synthetase: metK (KCTC52924_00494).
2) S-Adenosyl-L-methionine <=> S-Adenosyl-L-homocysteine. Reaction R04858.
3) S-Adenosyl-L-homocysteine <=> L-Homocysteine. S-Adenosyl-L-homocysteine + H2O <=> Adenosine + L-Homocysteine (R00192, EC 3.13.2.1). Catalysed by adenosylhomocysteinase: ahcY (KCTC52924_01639).
4) L-Serine + L-Homocysteine <=> L-Cystathionine. L-Serine + L-Homocysteine <=> L-Cystathionine + H2O (R01290, EC 4.2.1.22). Catalysed by cystathionine beta-synthase: cbs_1 (KCTC52924_02148), cbs_2 (KCTC52924_03707).

C1-unit interconversion, prokaryotes (module M00140, partly present)
1) Tetrahydrofolate <=> 5,10-Methylenetetrahydrofolate. Reaction R00945 (glyA), as in step 1 of module M00346.
2) 5,10-Methylenetetrahydrofolate <=> 5,10-Methenyltetrahydrofolate. 5,10-Methylenetetrahydrofolate + NADP+ <=> 5,10-Methenyltetrahydrofolate + NADPH (R01220, EC 1.5.1.5). Catalysed by methylenetetrahydrofolate dehydrogenase (NADP+) / methenyltetrahydrofolate cyclohydrolase: folD (KCTC52924_02128).
